Sphingolipid metabolism - Pseudoalteromonas sp. LC2018020214
KEGG pathway pslc00600
Organism: Pseudoalteromonas sp. LC2018020214 (Prokaryotes > Bacteria > other Gammaproteobacteria > Pseudoalteromonas)
The steps and any description are KEGG's general ones. This genome's genes are matched to them by orthology.
Class: Metabolism > Lipid metabolism

## Reactions
Digalactosylceramide => Galactosylceramide. Digalactosylceramide + H2O <=> Galactosylceramide + D-Galactose (R04019, EC 3.2.1.22). Catalysed by alpha-galactosidase: JG479_00930.
Lactosylceramide => Glucosylceramide. Lactosylceramide + H2O <=> Glucosylceramide + D-Galactose (R03355, EC 3.2.1.23). Catalysed by beta-galactosidase: JG479_13070.
alpha-D-Galactosyl-(1->4)-beta-D-galactosyl-(1->4)-beta-D-glucosyl-(1<->1)-ceramide => Lactosylceramide. alpha-D-Galactosyl-(1->4)-beta-D-galactosyl-(1->4)-beta-D-glucosyl-(1<->1)-ceramide + H2O <=> D-Galactose + Lactosylceramide (R03618, EC 3.2.1.22). Catalysed by alpha-galactosidase: JG479_00930.
